Pyrimidine catabolism in Streptococcus pneumoniae R6M2 PG
Subsystem of AGORA2 Streptococcus pneumoniae R6M2 PG, a genome-scale metabolic model of Streptococcus pneumoniae R6M2 PG, version 2.01. It holds 7 reactions and 8 genes.

- dCMP + H2O + H+ <=> dUMP + Ammonium in the cytosol. DCMP Deaminase (EC 3.5.4.12), encoded by KQY_RS0105415.
- Deoxycytidine + H2O + H+ => Deoxyuridine + Ammonium in the cytosol. Deoxycytidine Deaminase (EC 3.5.4.5), encoded by KQY_RS0103055 or KQY_RS0101075.
- (S)-dihydroorotate + NAD+ => H+ + NADH + Orotate in the cytosol. NAD dependent dihydoorotic acid dehydrogenase, encoded by 1089300.3.1832_10.peg or 1089300.3.1833_11.peg.
- dUTP + H2O => dUMP + H+ + Diphosphate in the cytosol. DUTP Diphosphatase (EC 3.6.1.-, 3.6.1.23, 3.6.1.9), encoded by KQY_RS0100465.
- Cytidine + H2O + H+ => Ammonium + Uridine in the cytosol. Cytidine Deaminase (EC 3.5.4.5), encoded by KQY_RS0103055 or KQY_RS0101075.
- phosphate + Uridine <=> alpha-D-Ribose 1-phosphate + uracil in the cytosol. Pyrimidine-Nucleoside Phosphorylase (Uracil) (EC 2.4.2.2, 2.4.2.3), encoded by KQY_RS0101085 or KQY_RS0102425.
- cytosine + alpha-D-Ribose 1-phosphate <=> Cytidine + phosphate in the cytosol. pyrimidine nucleoside phosphorylase cytosine (EC 2.4.2.2), encoded by KQY_RS0101085.

Genes: KQY_RS0103055, KQY_RS0101075, KQY_RS0105415, 1089300.3.1832_10.peg, 1089300.3.1833_11.peg, KQY_RS0100465, KQY_RS0101085, KQY_RS0102425